One subsystem of lane122s000521_bin.2.p (franciscozorrilla/soil_auxo), a genome-scale metabolic model of an organism or community that the file does not name: 3 reactions and 6 genes.
The model file names no subsystems; reactions are grouped by the subsystem or pathway that their identifiers have in BiGG, VMH, KEGG or MetaCyc, so a group may be only a fragment of its pathway.

reaction | equation | compartment | EC | gene rule | PMID
L-arginine transport via ABC system | L-Arginine [extracellular space] + ATP [cytosol] + H2O [cytosol] => ADP [cytosol] + L-Arginine [cytosol] + H+ [cytosol] + Phosphate [cytosol] | several | 3.6.3.21 | NODE_5_length_289795_cov_10_840155_276 and NODE_9_length_236776_cov_10_381337_78 | -
Raffinose transport via ABC system (import) | ATP [cytosol] + H2O [cytosol] + Raffinose [extracellular space] => ADP [cytosol] + H+ [cytosol] + Phosphate [cytosol] + Raffinose [cytosol] | several | - | NODE_11_length_225616_cov_11_123393_96 and NODE_11_length_225616_cov_11_123393_98 | -
L-threonine transport via ABC system | ATP [cytosol] + H2O [cytosol] + L-Threonine [extracellular space] => ADP [cytosol] + H+ [cytosol] + Phosphate [cytosol] + L-Threonine [cytosol] | several | - | NODE_18_length_103561_cov_12_080805_63 and NODE_18_length_103561_cov_12_080805_72 | -

Genes: NODE_5_length_289795_cov_10_840155_276, NODE_9_length_236776_cov_10_381337_78, NODE_11_length_225616_cov_11_123393_96, NODE_11_length_225616_cov_11_123393_98, NODE_18_length_103561_cov_12_080805_63, NODE_18_length_103561_cov_12_080805_72

Subsystem: ATP-driven transport